2702.456 (emmamglass/bacterialvaginosis_interactions): genome-scale metabolic model of Gardnerella vaginalis
File 2702.456.sbml in the GitHub repository emmamglass/bacterialvaginosis_interactions.

The model has 747 reactions, 786 metabolites and 357 genes. Metabolites by compartment: cytosol 675, extracellular 111.
The model file names no subsystems; reactions are grouped by the subsystem or pathway that their identifiers have in BiGG, VMH, KEGG or MetaCyc, so a group may be only a fragment of its pathway.

Subsystems (reactions, genes):
- Exchange and demand reactions: 112, 0
- Reactions with no subsystem: 92, 39
- Transport: 67, 0
- Purine metabolism: 59, 54
- Pyrimidine metabolism: 36, 36
- Fatty acid biosynthesis: 33, 6
- Cysteine and methionine metabolism: 16, 13
- Glycolysis / Gluconeogenesis: 15, 22
- Phenylalanine, tyrosine and tryptophan biosynthesis: 14, 14
- One carbon pool by folate: 13, 8
- Pentose phosphate pathway: 13, 14
- Arginine and proline metabolism: 12, 9
- Nicotinate and nicotinamide metabolism: 12, 11
- Amino sugar and nucleotide sugar metabolism: 11, 9
- Glycine, serine and threonine metabolism: 11, 11
- Folate biosynthesis: 10, 6
- Pantothenate and CoA biosynthesis: 10, 6
- Starch and sucrose metabolism: 9, 14
- Terpenoid backbone biosynthesis: 9, 6
- Peptidoglycan biosynthesis: 8, 7
- Porphyrin and chlorophyll metabolism: 7, 9
- Alanine, aspartate and glutamate metabolism: 7, 10
- Thiamine metabolism: 7, 6
- Drug metabolism - other enzymes: 6, 5
- Glycerophospholipid metabolism: 6, 5
- Galactose metabolism: 5, 10
- Phenylalanine metabolism: 5, 6
- Pyruvate metabolism: 5, 5
- Selenocompound metabolism: 4, 10
- Lysine biosynthesis: 4, 7
- Glycerolipid metabolism: 4, 6
- Methane metabolism: 4, 4
- Valine, leucine and isoleucine degradation: 4, 3
- Riboflavin metabolism: 4, 3
- Fructose and mannose metabolism: 4, 4
- Streptomycin biosynthesis: 4, 5
- Sphingolipid metabolism: 3, 4
- Tyrosine metabolism: 3, 4
- D-Glutamine and D-glutamate metabolism: 3, 5
- Nitrogen metabolism: 3, 5
- Chloroalkane and chloroalkene degradation: 3, 3
- Tryptophan metabolism: 3, 3
- Valine, leucine and isoleucine biosynthesis: 3, 3
- Carbon fixation in photosynthetic organisms: 3, 3
- Propanoate metabolism: 3, 3
- Taurine and hypotaurine metabolism: 3, 2
- Citrate cycle (TCA cycle): 3, 4
- Vitamin B6 metabolism: 3, 2
- Drug metabolism - cytochrome P450: 3, 1
- Aminoacyl-tRNA biosynthesis: 2, 4
- D-Alanine metabolism: 2, 4
- Biotin metabolism: 2, 2
- molybdenum cofactor biosynthesis: 2, 3
- Glyoxylate and dicarboxylate metabolism: 2, 3
- Ubiquinone and other terpenoid-quinone biosynthesis: 2, 2
- Naphthalene degradation: 2, 2
- Fatty Acid Degradation: 2, 3
- Butanoate metabolism: 2, 2
- Inositol phosphate metabolism: 2, 1
- Glutathione metabolism: 2, 1
- Cyanoamino acid metabolism: 2, 1
- hypotaurine degradation: 2, 0
- archaetidylserine and archaetidylethanolamine biosynthesis: 2, 0
- pyoverdine I biosynthesis: 2, 0
- Carotenoid biosynthesis: 2, 0
- Steroid hormone biosynthesis: 1, 1
- lactose degradation II: 1, 3
- superpathway of seleno-compound metabolism: 1, 1
- Biosynthesis of ansamycins: 1, 1
- Pentose and glucuronate interconversions: 1, 1
- Sulfur metabolism: 1, 1
- Metabolism of xenobiotics by cytochrome P450: 1, 1
- Retinol metabolism: 1, 1
- Chlorocyclohexane and chlorobenzene degradation: 1, 1
- Ascorbate and aldarate metabolism: 1, 1
- C5-Branched dibasic acid metabolism: 1, 1
- cyanate degradation: 1, 1
- Fatty acid elongation: 1, 1
- Styrene degradation: 1, 1
- Aminobenzoate degradation: 1, 1
- Synthesis and degradation of ketone bodies: 1, 1
- Limonene and pinene degradation: 1, 1
- Caprolactam degradation: 1, 1
- enterobacterial common antigen biosynthesis: 1, 1
- Butirosin and neomycin biosynthesis: 1, 1
- Phenylpropanoid biosynthesis: 1, 1
- pyruvate to cytochrome bo oxidase electron transfer: 1, 0
- indole-3-acetate degradation: 1, 0
- beta-Alanine metabolism: 1, 0
- L-proline biosynthesis II (from arginine): 1, 0
- superpathway of ergosterol biosynthesis I: 1, 0
- phosphopantothenate biosynthesis III (archaebacteria): 1, 0
- superpathway of phospholipid biosynthesis I (bacteria): 1, 0
- L-methionine biosynthesis IV (archaea): 1, 0
- cellulose degradation I (cellulosome): 1, 0
- poly(ribitol phosphate) wall teichoic acid biosynthesis I (B. subtilis): 1, 0
- nitrogen fixation I (ferredoxin): 1, 0
- iron reduction and absorption: 1, 0
- hydrogen production I: 1, 0

Biomass reaction Biomass Reaction: 0.4 Protein biosynthesis + 0.15 RNA transcription + 0.05 DNA replication + 0.05 Lipid + 0.2 Cell Wall polymer + 0.2 Cofactor Pool + 20 H2O + 20 ATP => Biomass + 20 ADP + 20 Phosphate